EMBL GEMs Campylobacter sputorum bv faecalis CCUG 20703: 4 hydroxyphenylacetate catabolism
Organism: Campylobacter sputorum bv faecalis CCUG 20703
7 reactions and 1 gene.
The model file names no subsystems; reactions are grouped by the subsystem or pathway that their identifiers have in BiGG, VMH, KEGG or MetaCyc, so a group may be only a fragment of its pathway.

- FADH2 + O2 + 4-Hydroxyphenylacetate → FAD + H2O + 3-4-Dihydroxyphenylacetate in the cytosol. 4 hydroxyphenylacetate 3 monooxygenase FADH2 (EC 1.14.14.9), no gene assigned.
- O2 + 3-4-Dihydroxyphenylacetate → H+ + 2-Hydroxy-5-carboxymethylmuconate-Semialdehyde in the cytosol. 3 4 dihydroxyphenylacetate 2 3 dioxygenase (EC 1.13.11.15), no gene assigned.
- H2O + NAD+ + 2-Hydroxy-5-carboxymethylmuconate-Semialdehyde → 2 H+ + NADH + 5-Carboxymethyl-2-hydroxymuconate in the cytosol. 4 carboxy 2 hydroxymuconate 6 semialdehyde dehydrogenase (EC 1.2.1.60), no gene assigned.
- 5-Carboxymethyl-2-hydroxymuconate → 5-Carboxy-2-oxohept-3-enedioate in the cytosol. 5 carboxymethyl 2 hydroxymuconate delta isomerase (EC 5.3.3.10), no gene assigned.
- H+ + 5-Carboxy-2-oxohept-3-enedioate → CO2 + 2-Hydroxyhepta-2-4-dienedioate in the cytosol. 5 carboxy 2 oxohept 3 enedioate decarboxylation, encoded by WP_089188472.1.
- H2O + 2-Hydroxyhepta-2-4-dienedioate → 4-Hydroxy-2-ketopimelate in the cytosol. 2hh24dd hydratase, no gene assigned.
- 4-Hydroxy-2-ketopimelate → Pyruvate + Succinic semialdehyde in the cytosol. 4h2kpi Lyase (EC 4.1.2.52), no gene assigned.